model_iRV930 (hongzhonglu/AlphaGEM): Glycine, serine and threonine metabolism
Organism: an organism or community that the file does not name
27 reactions and 21 genes.

- L-Aspartate + ATP <-> ADP + 4-Phospho-L-aspartate in the CYTOPLASM. ATP+L-Aspartate<=>ADP+4-Phospho-L-aspartate (EC 2.7.2.4), encoded by HOM3 [CAALFM_C405540WA].
- NADPH + H+ + 4-Phospho-L-aspartate <-> L-Aspartate 4-semialdehyde + Orthophosphate + NADP+ in the CYTOPLASM. L-Aspartate4-semialdehyde+Orthophosphate+NADP+<=>4-Phospho-L-aspartate+NADPH+H+ (EC 1.2.1.11), encoded by HOM2 [CAALFM_C202370CA].
- NADPH + L-Aspartate 4-semialdehyde + H+ <-> L-Homoserine + NADP+ in the CYTOPLASM. L-Homoserine+NADP+<=>L-Aspartate4-semialdehyde+NADPH+H+ (EC 1.1.1.3), encoded by HOM6 [CAALFM_C102620CA].
- L-Homoserine + ATP <-> O-Phospho-L-homoserine + ADP in the CYTOPLASM. ATP+L-Homoserine<=>ADP+O-Phospho-L-homoserine (EC 2.7.1.39), encoded by THR1 [CAALFM_C500650CA].
- O-Phospho-L-homoserine + H2O -> L-Threonine + Orthophosphate in the CYTOPLASM. O-Phospho-L-homoserine+H2O=>L-Threonine+Orthophosphate (EC 4.2.3.1), encoded by THR4 [CAALFM_C502270WA].
- L-Threonine -> Ammonia + 2-Oxobutanoate in the CYTOPLASM. L-Threonine=>2-Oxobutanoate+Ammonia (EC 4.3.1.19), encoded by ILV1 [CAALFM_C206190WA].
- NAD+ + L-Threonine <-> NADH + L-2-Amino-3-oxobutanoic acid + H+ in the CYTOPLASM. L-Threonine+NAD+<=>L-2-Amino-3-oxobutanoicacid+NADH+H+ (EC 1.1.1.103), encoded by CAALFM_C502690WA.
- L-2-Amino-3-oxobutanoic acid -> Aminoacetone + CO2 in the CYTOPLASM. L-2-Amino-3-oxobutanoicacid=>Aminoacetone+CO2 (EC 1.1.1.381), encoded by CAALFM_C401510WA.
- Oxygen + Aminoacetone + H2O -> Ammonia + Hydrogen peroxide + Methylglyoxal in the CYTOPLASM. Aminoacetone+H2O+Oxygen=>Methylglyoxal+Ammonia+Hydrogenperoxide (EC 1.4.3.4), no gene assigned.
- NADP+ + L-Allothreonine <-> NADPH + L-2-Amino-3-oxobutanoic acid + H+ in the CYTOPLASM. L-Allothreonine+NADP+<=>L-2-Amino-3-oxobutanoicacid+NADPH+H+ (EC 1.1.1.381), encoded by CAALFM_C401510WA.
- L-Threonine <-> Glycine + Acetaldehyde in the CYTOPLASM. L-Threonine<=>Glycine+Acetaldehyde (EC 4.1.2.5), no gene assigned.
- Glycine + Oxygen + H2O -> Ammonia + Hydrogen peroxide + Glyoxylate in the CYTOPLASM. Glycine+H2O+Oxygen=>Glyoxylate+Ammonia+Hydrogenperoxide (EC 1.4.3.19), no gene assigned.
- Glycine + 4 H+ + 5,10-methylenetetrahydropteroyl tri-L-glutamate + H2O <-> L-Serine + Tetrahydropteroyltri-L-glutamate in the CYTOPLASM. 5,10-Methylenetetrahydrofolate+Glycine+H2O<=>Tetrahydrofolate+L-Serine (EC 2.1.2.1), encoded by SHM1 [CAALFM_C703330CA] or SHM2 [CAALFM_C603760CA].
- Hydrogen sulfide + L-Serine <-> L-Cysteine + H2O in the CYTOPLASM. L-Serine+Hydrogensulfide<=>L-Cysteine+H2O (EC 4.2.1.22), encoded by CYS4 [CAALFM_C101870CA].
- L-Homocysteine + L-Serine <-> L-Cystathionine + H2O in the CYTOPLASM. L-Serine+L-Homocysteine<=>L-Cystathionine+H2O (EC 4.2.1.22), encoded by CYS4 [CAALFM_C101870CA].
- L-Cystathionine + H2O -> L-Cysteine + Ammonia + 2-Oxobutanoate in the CYTOPLASM. L-Cystathionine+H2O=>L-Cysteine+Ammonia+2-Oxobutanoate (EC 4.4.1.1), encoded by CYS3 [CAALFM_CR08340WA].
- L-Serine -> Ammonia + Pyruvate in the CYTOPLASM. L-Serine=>Pyruvate+Ammonia (EC 4.3.1.19), encoded by ILV1 [CAALFM_C206190WA].
- L-Serine + Indoleglycerol phosphate -> L-Tryptophan + D-Glyceraldehyde 3-phosphate + H2O in the CYTOPLASM. L-Serine+Indoleglycerolphosphate=>L-Tryptophan+D-Glyceraldehyde3-phosphate+H2O (EC 4.2.1.20), encoded by TRP5 [CAALFM_C406110CA].
- L-Serine + CDP-diacylglycerol <-> Phosphatidylserine + CMP in the CYTOPLASM. CDP-diacylglycerol+L-Serine<=>CMP+Phosphatidylserine (EC 2.7.8.8), encoded by CHO1 [CAALFM_C111240CA].
- L-Allothreonine <-> Glycine + Acetaldehyde in the CYTOPLASM. L-Allothreonine<=>Glycine+Acetaldehyde (EC 4.1.2.49), no gene assigned.
- L-Homoserine + NAD+ <-> L-Aspartate 4-semialdehyde + NADH + H+ in the CYTOPLASM. L-Homoserine+NAD+<=>L-Aspartate4-semialdehyde+NADH+H+ (EC 1.1.1.3), encoded by HOM6 [CAALFM_C102620CA].
- 2-Phospho-D-glycerate <-> 3-Phospho-D-glycerate in the CYTOPLASM. 2-Phospho-D-glycerate<=>3-Phospho-D-glycerate (EC 5.4.2.12), no gene assigned.
- NAD+ + 3-Phospho-D-glycerate <-> 3-Phosphonooxypyruvate + NADH + H+ in the CYTOPLASM. 3-Phospho-D-glycerate+NAD+<=>3-Phosphonooxypyruvate+NADH+H+ (EC 1.1.1.95), encoded by SER33 [CAALFM_C112030WA].
- O-Phospho-L-serine + 2-Oxoglutarate <-> 3-Phosphonooxypyruvate + L-Glutamate in the CYTOPLASM. O-Phospho-L-serine+2-Oxoglutarate<=>3-Phosphonooxypyruvate+L-Glutamate (EC 2.6.1.52), encoded by SER1 [CAALFM_C206210CA].
- Choline + NADP+ <-> NADPH + Betaine aldehyde + H+ in the CYTOPLASM. Choline+NADP+<=>Betainealdehyde+NADPH+H+ (EC 1.1.1.1), encoded by ADH1 [CAALFM_C505050WA] or ADH2 [CAALFM_C108330CA] or CAALFM_C204480WA or ADH5 [CAALFM_CR02070CA].
- Choline + NAD+ <-> NADH + Betaine aldehyde + H+ in the CYTOPLASM. Choline+NAD+<=>Betainealdehyde+NADH+H+ (EC 1.1.1.1), encoded by ADH5 [CAALFM_CR02070CA] or CAALFM_C204480WA or ADH1 [CAALFM_C505050WA] or ADH2 [CAALFM_C108330CA].
- O-Phospho-L-serine + H2O -> L-Serine + Orthophosphate in the CYTOPLASM. O-Phospho-L-serine+H2O=>L-Serine+Orthophosphate (EC 3.1.3.3), encoded by SER2 [CAALFM_C202690WA].